Nonribosomal peptide structures - Thalassotalea sp. PS06
KEGG pathway thap01054
Organism: Thalassotalea sp. PS06 (Prokaryotes > Bacteria > other Gammaproteobacteria > Thalassotalea)
Projected from a reference pathway through KEGG orthologs, so not all of it need apply to this organism.
Class: Metabolism > Metabolism of terpenoids and polyketides

Genes
  FNC98_09340: aspartate/glutamate racemase family protein [K01779; EC 5.1.1.13]

Compounds on the reference map, across all species
L-Serine; Viomycin; Bleomycin B2; Microcystin LR; Gramicidin S; Pristinamycin IA; Mycosubtilin; Tyrocidine; Fengycin; Surfactin; Lichenysin D; Iturin A; Bacillomycin D; Syringomycin; Bacitracin A; Aminomalonyl-[acp]; Colibactin
